One subsystem of SRR9220222.asm1 (Gibbons-Lab/2021_microbiome_course_data), a genome-scale metabolic model of an organism or community that the file does not name: 10 reactions and 8 genes.
The model file names no subsystems; reactions are grouped by the subsystem or pathway that their identifiers have in BiGG, VMH, KEGG or MetaCyc, so a group may be only a fragment of its pathway.

1. 6-phospho-beta-galactosidase
   H2O + Lactose-6-phosphate <=> D-Galactose 6-phosphate + Beta-D-Glucose  (cytosol)
   Genes: k141_77_55

2. ATP D-glucose 6-phosphotransferase
   ATP + Beta-D-Glucose => ADP + Beta D glucose 6 phosphate + H+  (cytosol)
   Genes: k141_311_30

3. Arbutin 6-phosphate glucohydrolase
   Arbutin 6-phosphate + H2O => Beta D glucose 6 phosphate + Hydroquinone  (cytosol)
   Genes: k141_141_24

4. Acetate CoA ligase AMP-forming
   Acetate + ATP => Acetyl adenylate + Diphosphate  (cytosol)
   Genes: k141_129_112

5. Acetyl adenylate CoA ligase AMP-forming
   Acetyl adenylate + CoA <=> Acetyl-CoA + AMP  (cytosol)
   Genes: k141_129_112

6. Hexokinase (D-glucose:ATP)
   ATP + D-Glucose => ADP + D-Glucose 6-phosphate + H+  (cytosol)
   Genes: k141_311_30

7. Hexokinase (D-fructose:ATP)
   ATP + D-Fructose => ADP + D-Fructose 6-phosphate + H+  (cytosol)
   Genes: k141_207_24

8. NAD synthase (nh3)
   ATP + Deamino-NAD+ + Ammonium => AMP + NAD+ + Diphosphate + H+  (cytosol)
   Genes: k141_129_48

9. Ribokinase reversible
   ATP + D-Ribose => ADP + Alpha-D-Ribose 5-phosphate + H+  (cytosol)
   Genes: k141_98_4

10. Tagatose-6-phosphate kinase
   ATP + D-Tagatose 6-phosphate => ADP + D-Tagatose 1,6-biphosphate + H+  (cytosol)
   Genes: k141_207_22

Genes: k141_77_55, k141_129_112, k141_141_24, k141_311_30, k141_207_24, k141_129_48, k141_98_4, k141_207_22

Subsystem: Carbohydrate Metabolism